# RNA polymerase - Streptococcus suis SC84 (serotype 2)
KEGG pathway sss03020
Organism: Streptococcus suis SC84 (serotype 2) (Prokaryotes > Bacteria > Bacilli > Streptococcus)
Projected from a reference pathway through KEGG orthologs, so not all of it need apply to this organism.
Class: Genetic Information Processing > Transcription

[Genes]
* rpoB (SSUSC84_0117): DNA-directed RNA polymerase beta chain [K03043; EC 2.7.7.6]
* rpoC (SSUSC84_0118): DNA-directed RNA polymerase beta' chain [K03046; EC 2.7.7.6]
* rpoA (SSUSC84_0095): DNA-directed RNA polymerase alpha chain [K03040; EC 2.7.7.6]
* rpoZ (SSUSC84_0365): DNA-directed RNA polymerase omega chain [K03060; EC 2.7.7.6]
* rpoE (SSUSC84_0298): putative DNA-directed RNA polymerase, delta subunit [K03048]
